Ubiquinone and other terpenoid-quinone biosynthesis in Maricaulis maris MCS10
Subsystem of KBase model GCF_000014745.1, a genome-scale metabolic model of Maricaulis maris MCS10. It holds 14 reactions and 10 genes.
The model file names no subsystems; reactions are grouped by the subsystem or pathway that their identifiers have in BiGG, VMH, KEGG or MetaCyc, so a group may be only a fragment of its pathway.

1. solanesyl-diphosphate:4-hydroxybenzoate nonaprenyltransferase, EC 2.5.1.39
   4-Hydroxybenzoate + Solanesyl diphosphate <=> PPi + H+ + Nonaprenyl-4-hydroxybenzoate  (cytosol)
   Genes: MMAR10_RS11630

2. L-Tyrosine:2-oxoglutarate aminotransferase, EC 2.6.1.1, 2.6.1.5, 2.6.1.57
   2-Oxoglutarate + L-Tyrosine <=> L-Glutamate + p-hydroxyphenylpyruvate  (cytosol)
   Genes: (MMAR10_RS03345 and MMAR10_RS11160) or MMAR10_RS12320

3. 4-Hydroxyphenylpyruvate:oxygen oxidoreductase (hydroxylating,decarboxylating), EC 1.13.11.27
   O2 + p-hydroxyphenylpyruvate <=> CO2 + Homogentisate  (cytosol)
   Genes: MMAR10_RS01725

4. all-trans-octaprenyl-diphosphate:4-hydroxybenzoate 3-octaprenyltransferase, EC 2.5.1.-, 2.5.1.39
   4-Hydroxybenzoate + Farnesylfarnesylgeraniol => PPi + H+ + 3-Octaprenyl-4-hydroxybenzoate  (cytosol)
   Genes: MMAR10_RS11630

5. 3-octaprenyl-4-hydroxybenzoate carboxy-lyase, EC 4.1.1.-
   H+ + 3-Octaprenyl-4-hydroxybenzoate => CO2 + 2-Octaprenylphenol  (cytosol)
   Genes: MMAR10_RS11675 or MMAR10_RS13275

6. rxn03394, EC 1.14.13.-
   NADPH + O2 + H+ + 2-Octaprenylphenol => H2O + NADP + 2-Octaprenyl-6-hydroxyphenol  (cytosol)
   Genes: MMAR10_RS15805

7. S-adenosyl-L-methionine:3-(all-trans-octaprenyl)benzene-1,2-diol 2-O-methyltransferase, EC 2.1.1.222
   S-Adenosyl-L-methionine + 2-Octaprenyl-6-hydroxyphenol <=> S-Adenosyl-homocysteine + H+ + 2-Octaprenyl-6-methoxyphenol  (cytosol)
   Genes: MMAR10_RS11720

8. 3-demethylubiquinone-9 3-o-methyltransferase, EC 2.1.1.64
   S-Adenosyl-L-methionine + 2-Octaprenyl-3-methyl-5-hydroxy-6-methoxy-1,4-benzoquinone <=> S-Adenosyl-homocysteine + H+ + Ubiquinone-8  (cytosol)
   Genes: MMAR10_RS11720

9. rxn03397_c0, EC 2.1.1.201
   S-Adenosyl-L-methionine + 2-Octaprenyl-6-methoxy-1,4-benzoquinone => S-Adenosyl-homocysteine + H+ + 2-Octaprenyl-3-methyl-6-methoxy-1,4-benzoquinone  (cytosol)

10. 2-Octaprenyl-3-methyl-6-methoxy-1,4-benzoquinone ,NADPH2:oxygen oxidoreductase, EC 1.14.13.-
   NADPH + O2 + H+ + 2-Octaprenyl-3-methyl-6-methoxy-1,4-benzoquinone => H2O + NADP + 2-Octaprenyl-3-methyl-5-hydroxy-6-methoxy-1,4-benzoquinone  (cytosol)
   Genes: MMAR10_RS12165

11. Chorismate hydroxymutase, EC 5.4.4.2, 5.4.99.6
   Chorismate => Isochorismate  (cytosol)

12. (1R,6R)-6-hydroxy-2-succinylcyclohexa-2,4-diene-1-carboxylate hydrolyase (2-succinylbenzoate-forming), EC 4.2.1.113
   SHCHC => H2O + Succinylbenzoate  (cytosol)

13. O-Succinylbenzoate:CoA ligase (AMP-forming), EC 6.2.1.26
   ATP + CoA + Succinylbenzoate => PPi + AMP + H+ + Succinylbenzoyl-CoA  (cytosol)

14. O-Succinylbenzoyl-CoA 1,4-dihydroxy-2-naphthoate-lyase, EC 4.1.3.36
   Succinylbenzoyl-CoA => CoA + 1-4-Dihydroxy-2-naphthoate  (cytosol)